Pathway: Glycolysis / Gluconeogenesis - Bifidobacterium catenulatum DSM 16992 = JCM 1194 = LMG 11043
KEGG pathway bcat00010
Organism: Bifidobacterium catenulatum DSM 16992 = JCM 1194 = LMG 11043 (Prokaryotes > Bacteria > Actinomycetota > Bifidobacterium)
The steps and any description are KEGG's general ones. This genome's genes are matched to them by orthology.
Class: Metabolism > Carbohydrate metabolism

Glycolysis is the process of converting glucose into pyruvate and generating small amounts of ATP (energy) and NADH (reducing power). It is a central pathway that produces important precursor metabolites: six-carbon compounds of glucose-6P and fructose-6P and three-carbon compounds of glycerone-P, glyceraldehyde-3P, glycerate-3P, phosphoenolpyruvate, and pyruvate. Acetyl-CoA, another important precursor metabolite, is produced by oxidative decarboxylation of pyruvate. When the enzyme genes of this pathway are examined in completely sequenced genomes, the reaction steps of three-carbon compounds from glycerone-P to pyruvate form a conserved core module, which is found in almost all organisms and which sometimes contains operon structures in bacterial genomes. Gluconeogenesis is a synthesis pathway of glucose from noncarbohydrate precursors. It is essentially a reversal of glycolysis with minor variations of alternative paths.

## Glycolysis, core module involving three-carbon compounds (module M00002, complete in this genome)
Step 1: Glycerone phosphate <=> D-Glyceraldehyde 3-phosphate. D-Glyceraldehyde 3-phosphate <=> Glycerone phosphate (R01015, EC 5.3.1.1). Catalysed by triosephosphate isomerase (TIM): BBCT_0936.
Step 2: D-Glyceraldehyde 3-phosphate <=> 3-Phospho-D-glyceroyl phosphate. D-Glyceraldehyde 3-phosphate + Orthophosphate + NAD+ <=> 3-Phospho-D-glyceroyl phosphate + NADH + H+ (R01061, EC 1.2.1.12). Catalysed by glyceraldehyde 3-phosphate dehydrogenase (phosphorylating): BBCT_1189.
Step 3: 3-Phospho-D-glyceroyl phosphate <=> 3-Phospho-D-glycerate. ATP + 3-Phospho-D-glycerate <=> ADP + 3-Phospho-D-glyceroyl phosphate (R01512, EC 2.7.2.3). Catalysed by phosphoglycerate kinase: BBCT_0935.
Step 4: 3-Phospho-D-glycerate <=> 2-Phospho-D-glycerate. 2-Phospho-D-glycerate <=> 3-Phospho-D-glycerate (R01518, EC 5.4.2.11). Catalysed by 2,3-bisphosphoglycerate-dependent phosphoglycerate mutase: BBCT_0896, BBCT_0367.
Step 5: 2-Phospho-D-glycerate <=> Phosphoenolpyruvate. 2-Phospho-D-glycerate <=> Phosphoenolpyruvate + H2O (R00658, EC 4.2.1.11). Catalysed by enolase 1/2/3: BBCT_0670.
Step 6: Phosphoenolpyruvate => Pyruvate. ATP + Pyruvate <=> ADP + Phosphoenolpyruvate (R00200, EC 2.7.1.40). Catalysed by pyruvate kinase: BBCT_0705.

## Glycolysis (Embden-Meyerhof pathway), glucose => pyruvate (module M00001, partly present)
Step 1: alpha-D-Glucose => alpha-D-Glucose 6-phosphate. Polyphosphate + alpha-D-Glucose <=> Polyphosphate + alpha-D-Glucose 6-phosphate (R02189, EC 2.7.1.63). Catalysed by polyphosphate glucokinase: BBCT_1068.
Step 2: alpha-D-Glucose 6-phosphate <=> D-Fructose 6-phosphate (R13199, EC 5.3.1.9). Catalysed by glucose-6-phosphate isomerase: BBCT_0215.
Step 3: D-Fructose 6-phosphate => D-Fructose 1,6-bisphosphate. Reaction R00756 or R05805. No gene is listed for this step.
Step 4: D-Fructose 1,6-bisphosphate <=> Glycerone phosphate + D-Glyceraldehyde 3-phosphate (R01068, EC 4.1.2.13). Catalysed by fructose-bisphosphate aldolase, class II: BBCT_0052.
Step 5: Glycerone phosphate <=> D-Glyceraldehyde 3-phosphate. Reaction R01015 (BBCT_0936), as in step 1 of module M00002.
Step 6: D-Glyceraldehyde 3-phosphate <=> 3-Phospho-D-glyceroyl phosphate. Reaction R01061 (BBCT_1189), as in step 2 of module M00002.
Step 7: 3-Phospho-D-glyceroyl phosphate <=> 3-Phospho-D-glycerate. Reaction R01512 (BBCT_0935), as in step 3 of module M00002.
Step 8: 3-Phospho-D-glycerate <=> 2-Phospho-D-glycerate. Reaction R01518 (BBCT_0896, BBCT_0367), as in step 4 of module M00002.
Step 9: 2-Phospho-D-glycerate <=> Phosphoenolpyruvate. Reaction R00658 (BBCT_0670), as in step 5 of module M00002.
Step 10: Phosphoenolpyruvate => Pyruvate. Reaction R00200 (BBCT_0705), as in step 6 of module M00002.

## Further reactions
  Enzyme N6-(dihydrolipoyl)lysine <=> Enzyme N6-(lipoyl)lysine. Enzyme N6-(dihydrolipoyl)lysine + NAD+ <=> Enzyme N6-(lipoyl)lysine + NADH + H+ (R07618, EC 1.8.1.4). Catalysed by dihydrolipoyl dehydrogenase: BBCT_1055.
  alpha-D-Glucose <=> beta-D-Glucose (R01602, EC 5.1.3.3). Catalysed by aldose 1-epimerase: BBCT_1192.
  beta-D-Glucose => beta-D-Glucose 6-phosphate. Polyphosphate + beta-D-Glucose <=> Polyphosphate + beta-D-Glucose 6-phosphate (R02187, EC 2.7.1.63). Catalysed by polyphosphate glucokinase: BBCT_1068.
  alpha-D-Glucose 6-phosphate <=> beta-D-Glucose 6-phosphate (R02739, EC 5.1.3.15, 5.3.1.9). Catalysed by glucose-6-phosphate 1-epimerase: BBCT_0706; glucose-6-phosphate isomerase: BBCT_0215.
  alpha-D-Glucose 6-phosphate <=> beta-D-Fructose 6-phosphate (R02740, EC 5.3.1.9). Catalysed by glucose-6-phosphate isomerase: BBCT_0215.
  (S)-Lactate <=> Pyruvate. (S)-Lactate + NAD+ <=> Pyruvate + NADH + H+ (R00703, EC 1.1.1.27). Catalysed by L-lactate dehydrogenase: BBCT_0012, BBCT_1222.
  Ethanol <=> Acetaldehyde. Ethanol + NAD+ <=> Acetaldehyde + NADH + H+ (R00754, EC 1.1.1.1). Catalysed by acetaldehyde dehydrogenase / alcohol dehydrogenase: BBCT_0307.
  D-Glucose 1-phosphate <=> alpha-D-Glucose 6-phosphate (R00959, EC 5.4.2.2). Catalysed by phosphoglucomutase: BBCT_0349.

## Compounds on the reference map, across all species
Pyruvate; Acetyl-CoA; D-Glucose; Acetate; Oxaloacetate; Thiamin diphosphate; Phosphoenolpyruvate; Acetaldehyde; D-Fructose 6-phosphate; D-Glucose 1-phosphate; Glycerone phosphate; D-Glyceraldehyde 3-phosphate; (S)-Lactate; 3-Phospho-D-glycerate; beta-D-Glucose; 3-Phospho-D-glyceroyl phosphate; alpha-D-Glucose; D-Fructose 1,6-bisphosphate; Ethanol; 2-Phospho-D-glycerate; alpha-D-Glucose 6-phosphate; 2,3-Bisphospho-D-glycerate; beta-D-Glucose 6-phosphate; Salicin; 2-(alpha-Hydroxyethyl)thiamine diphosphate; Arbutin; Arbutin 6-phosphate; Salicin 6-phosphate; Enzyme N6-(lipoyl)lysine; Enzyme N6-(dihydrolipoyl)lysine; [Dihydrolipoyllysine-residue acetyltransferase] S-acetyldihydrolipoyllysine

## Modules complete in this genome
  Glycolysis, core module involving three-carbon compounds (M00002)

## Related pathways
  Citrate cycle (TCA cycle); Pentose phosphate pathway; Starch and sucrose metabolism; Pyruvate metabolism; Propanoate metabolism; Carbon fixation by Calvin cycle
